Glucosinolate biosynthesis in Prevotellamassilia timonensis
Subsystem of 1852370.3 (emmamglass/ProbioticsAndWomensHealth), a genome-scale metabolic model of Prevotellamassilia timonensis. It holds 6 reactions and 1 gene.
The model file names no subsystems; reactions are grouped by the subsystem or pathway that their identifiers have in BiGG, VMH, KEGG or MetaCyc, so a group may be only a fragment of its pathway.
The model names genes by KEGG entries, such as alq:C7Y71_004305. These are probably homologs, not this organism's own genes.

- 2-(2'-Methylthio)ethylmalate ⇌ 3-(2'-Methylthio)ethylmalate in the cytosol. 2-(2'-methylthio)ethylmalate hydroxymutase (EC 5.4.4.-), encoded by alq:C7Y71_004305.
- 2-(7'-Methylthio)heptylmalate ⇌ 3-(7'-Methylthio)heptylmalate in the cytosol. 2-(3'-methylthio)heptylmalate hydroxymutase (EC 5.4.4.-), encoded by alq:C7Y71_004305.
- 2-(4'-Methylthio)butylmalate ⇌ 3-(4'-Methylthio)butylmalate in the cytosol. 2-(3'-methylthio)butylmalate hydroxymutase (EC 5.4.4.-), encoded by alq:C7Y71_004305.
- 2-(5'-Methylthio)pentylmalate ⇌ 3-(5'-Methylthio)pentylmalate in the cytosol. 2-(3'-methylthio)pentylmalate hydroxymutase (EC 5.4.4.-), encoded by alq:C7Y71_004305.
- 2-(6'-Methylthio)hexylmalate ⇌ 3-(6'-Methylthio)hexylmalate in the cytosol. 2-(3'-methylthio)hexylmalate hydroxymutase (EC 5.4.4.-), encoded by alq:C7Y71_004305.
- 2-(3'-Methylthio)propylmalate ⇌ 3-(3'-Methylthio)propylmalate in the cytosol. 2-(3'-methylthio)propylmalate hydroxymutase (EC 5.4.4.-), encoded by alq:C7Y71_004305.